One subsystem of Rhodosporidium toruloides-GEM_v1.3.0 (ranaabarghout/kinGEMs), a genome-scale metabolic model of Rhodotorula toruloides NP11: 7 reactions and 6 genes.
The model file names no subsystems; reactions are grouped by the subsystem or pathway that their identifiers have in BiGG, VMH, KEGG or MetaCyc, so a group may be only a fragment of its pathway.

1. bicarbonate formation
   CO2 + H2O => bicarbonate + H+  (cytoplasm)
   Genes: RHTO_04980
   Note: Included by getModelFromHomology

2. nitric oxide, NADPH2:oxygen oxidoreductase, EC 1.14.12.17
   NADH + 2 oxygen + 2 nitric oxide => H+ + NAD + 2 nitrate  (cytoplasm)
   Genes: RHTO_04872
   Note: Included by getModelFromHomology

3. Flavohemoprotein (EC 1.14.12.17) (Flavohemoglobin) (Hemoglobin-like protein) (Nitric oxide dioxygenase) (NO oxygenase) (NOD)
   NADPH + 2 oxygen + 2 nitric oxide => H+ + NADP(+) + 2 nitrate  (cytoplasm)
   Genes: RHTO_04872
   Note: Included by getModelFromHomology

4. glutamate dehydrogenase (NAD), EC 1.4.1.2
   H2O + L-glutamate + NAD => 2-oxoglutarate + ammonium + H+ + NADH  (cytoplasm)
   Genes: RHTO_07718
   Note: Included by getModelFromHomology

5. glutamate dehydrogenase (NADP), EC 1.4.1.4
   2-oxoglutarate + ammonium + H+ + NADPH => H2O + L-glutamate + NADP(+)  (cytoplasm)
   Genes: RHTO_04650
   Note: Included by getModelFromHomology

6. glutamine synthetase, EC 6.3.1.2
   ammonium + ATP + L-glutamate => ADP + H+ + L-glutamine + phosphate  (cytoplasm)
   Genes: RHTO_00673
   Note: Included by getModelFromHomology

7. glutamate synthase (NADH2), EC 1.4.1.14
   2-oxoglutarate + H+ + L-glutamine + NADH => 2 L-glutamate + NAD  (cytoplasm)
   Genes: RHTO_00025
   Note: Included by getModelFromHomology

Subsystem: Nitrogen metabolism